Pseudomonas_aeruginosa_RSW15_SEED_model (liaochen1988/Source_code_for_Pseudomonas_Metabolomics_Paper): Purine metabolism
Organism: Pseudomonas aeruginosa
55 reactions and 56 genes.
The model file names no subsystems; reactions are grouped by the subsystem or pathway that their identifiers have in BiGG, VMH, KEGG or MetaCyc, so a group may be only a fragment of its pathway.

- H2O + Guanosine 3',5'-bis(diphosphate) → PPi + GDP in the cytosol_0. guanosine 3 5 bisdiphosphate 3 diphosphohydrolase (EC 3.1.7.2), encoded by fig|287.6645.peg.6285.
- ATP + AMP + H+ ⇌ 2 ADP in the cytosol_0. ATP:AMP phosphotransferase (EC 2.7.4.3), encoded by fig|287.6645.peg.1395.
- H2O + AMP ⇌ ribose-5-phosphate + Adenine in the cytosol_0. AMP phosphoribohydrolase (EC 3.2.2.4), encoded by fig|287.6645.peg.1062.
- H2O + Adenosine ⇌ D-Ribose + Adenine in the cytosol_0. Adenosine ribohydrolase (EC 3.2.2.1, 3.2.2.7, 3.2.2.8), encoded by fig|287.6645.peg.158 or fig|287.6645.peg.496.
- H2O + Xanthosine ⇌ D-Ribose + XAN in the cytosol_0. Xanthosine ribohydrolase (EC 3.2.2.1, 3.2.2.8), encoded by fig|287.6645.peg.158.
- H2O + Inosine ⇌ D-Ribose + HYXN in the cytosol_0. Inosine ribohydrolase (EC 3.2.2.1, 3.2.2.2, 3.2.2.8), encoded by fig|287.6645.peg.158.
- H2O + Guanosine ⇌ D-Ribose + Guanine in the cytosol_0. Guanosine ribohydrolase (EC 3.2.2.1, 3.2.2.8), encoded by fig|287.6645.peg.158.
- PRPP + Guanine → PPi + H+ + GMP in the cytosol_0. GMP diphosphate 5 phospho alpha D ribosyltransferase (EC 2.4.2.22, 2.4.2.7, 2.4.2.8), encoded by fig|287.6645.peg.5435.
- H2O + cGMP ⇌ H+ + GMP in the cytosol_0. Guanosine 3',5'-cyclic phosphate 5'-nucleotidohydrolase (EC 3.1.4.17, 3.1.4.35), encoded by fig|287.6645.peg.5783.
- ATP + H+ + GMP ⇌ ADP + GDP in the cytosol_0. ATP GMP phosphotransferase (EC 2.7.4.8), encoded by fig|287.6645.peg.6283 or fig|287.6645.peg.6283.
- H2O + H+ + Guanine → NH3 + XAN in the cytosol_0. Guanine aminohydrolase (EC 3.5.4.3), encoded by (fig|287.6645.peg.157 or fig|287.6645.peg.148 or fig|287.6645.peg.4123 or fig|287.6645.peg.3034) or fig|287.6645.peg.163.
- H2O + NAD + HYXN ⇌ NADH + H+ + XAN in the cytosol_0. hypoxanthine NAD oxidoreductase (EC 1.17.1.4), encoded by fig|287.6645.peg.3682 or fig|287.6645.peg.4121 or fig|287.6645.peg.4120 or fig|287.6645.peg.4120.
- H2O + NAD + XAN → NADH + H+ + Urate in the cytosol_0. xanthine:NAD+ oxidoreductase (EC 1.1.1.204, 1.17.1.4), encoded by fig|287.6645.peg.3682 or (fig|287.6645.peg.4120 and fig|287.6645.peg.4121 and fig|287.6645.peg.4120).
- PRPP + XAN → PPi + H+ + XMP in the cytosol_0. XMP:pyrophosphate phosphoribosyltransferase (EC 2.4.2.22, 2.4.2.8), encoded by fig|287.6645.peg.5435 or fig|287.6645.peg.6243.
- H2O + NAD + IMP ⇌ NADH + H+ + XMP in the cytosol_0. IMP:NAD+ oxidoreductase (EC 1.1.1.205), encoded by fig|287.6645.peg.1284.
- PRPP + HYXN → PPi + H+ + IMP in the cytosol_0. IMP diphosphate phospho D ribosyltransferase (EC 2.4.2.8), encoded by fig|287.6645.peg.5435.
- GTP + L-Aspartate + IMP → Phosphate + GDP + 2 H+ + Adenylosuccinate in the cytosol_0. IMP:L-aspartate ligase (GDP-forming) (EC 6.3.4.4), encoded by fig|287.6645.peg.5751.
- Adenylosuccinate ⇌ AMP + Fumarate in the cytosol_0. N6 1 2 dicarboxyethylAMP AMP lyase fumarate forming (EC 4.3.2.2), encoded by fig|287.6645.peg.2713 or fig|287.6645.peg.2713.
- SAICAR ⇌ H+ + Fumarate + AICAR in the cytosol_0. 1 5 Phosphoribosyl 5 amino 4 N succinocarboxamide imidazole AMP lyase (EC 4.3.2.2), encoded by fig|287.6645.peg.2713 or fig|287.6645.peg.2713.
- 10-Formyltetrahydrofolate + AICAR ⇌ Tetrahydrofolate + FAICAR in the cytosol_0. 10 Formyltetrahydrofolate 5 phosphoribosyl 5 amino 4 imidazolecarboxamide formyltransferase (EC 2.1.2.3), encoded by fig|287.6645.peg.5664 and fig|287.6645.peg.5664.
- 10-Formyltetrahydrofolate + GAR ⇌ H+ + Tetrahydrofolate + N-Formyl-GAR in the cytosol_0. 10 Formyltetrahydrofolate 5 phosphoribosylglycinamide formyltransferase (EC 2.1.2.2), encoded by fig|287.6645.peg.4721 or fig|287.6645.peg.4721.
- H2O + ATP + L-Glutamine + N-Formyl-GAR → ADP + Phosphate + L-Glutamate + H+ + 5'-Phosphoribosylformylglycinamidine in the cytosol_0. 5 Phosphoribosylformylglycinamide L glutamine amido ligase ADP forming (EC 6.3.5.3), encoded by unknown gene and fig|287.6645.peg.1313 and fig|287.6645.peg.1313.
- ATP + 5'-Phosphoribosylformylglycinamidine ⇌ ADP + Phosphate + H+ + AIR in the cytosol_0. 2 Formamido N1 5 phosphoribosylacetamidine cyclo ligase ADP forming (EC 6.3.3.1), encoded by fig|287.6645.peg.4720 or fig|287.6645.peg.4720.
- H2O + IMP ⇌ FAICAR in the cytosol_0. IMP 1,2-hydrolase (decyclizing) (EC 2.1.2.3, 3.5.4.10), encoded by fig|287.6645.peg.5664 and fig|287.6645.peg.5664.
- PRPP + Adenine → PPi + AMP + H+ in the cytosol_0. AMP diphosphate phospho D ribosyltransferase (EC 2.4.2.7, 2.4.2.8), encoded by fig|287.6645.peg.4101.
- GTP + trdrd → H2O + dGTP + trdox in the cytosol_0. 2 Deoxyguanosine 5 triphosphate oxydized thioredoxin 2 oxidoreductase (EC 1.17.4.2), encoded by fig|287.6645.peg.3694.
- ATP + dGDP ⇌ ADP + dGTP in the cytosol_0. ATP dGDP phosphotransferase (EC 2.7.4.6), encoded by fig|287.6645.peg.1245.
- H2O + Allantoate ⇌ Urea + Ureidoglycolate in the cytosol_0. Allantoate amidinohydrolase (EC 3.5.3.4), encoded by fig|287.6645.peg.4130.
- H2O + 2 H+ + Urea → CO2 + 2 NH3 in the cytosol_0. Urea amidohydrolase (EC 3.5.1.5), encoded by (fig|287.6645.peg.5678 and fig|287.6645.peg.5676 and fig|287.6645.peg.5679) or (fig|287.6645.peg.5703 and fig|287.6645.peg.5675 and fig|287.6645.peg.5704 and fig|287.6645.peg.5702) or fig|287.6645.peg.338.
- H2O + Ureidoglycine ⇌ NH3 + Ureidoglycolate in the cytosol_0. Ureidoglycine aminohydrolase (EC 3.5.3.-, 3.5.3.26), encoded by fig|287.6645.peg.337.
- H2O + L-Glutamine + PRPP → PPi + L-Glutamate + H+ + 5-Phosphoribosylamine in the cytosol_0. 5 phosphoribosylamine diphosphate phospho alpha D ribosyltransferase glutamate amidating (EC 2.4.2.14), encoded by fig|287.6645.peg.1988 or fig|287.6645.peg.721.
- ATP + Glycine + 5-Phosphoribosylamine → ADP + Phosphate + H+ + GAR in the cytosol_0. 5-Phospho-D-ribosylamine:glycine ligase (ADP-forming) (EC 6.3.4.13), encoded by fig|287.6645.peg.5665.
- ATP + GDP ⇌ ADP + GTP in the cytosol_0. ATP GDP phosphotransferase (EC 2.7.4.6), encoded by fig|287.6645.peg.1245.
- H2O + AppppA → 2 ADP in the cytosol_0. P1 P4 bis5 adenosyl tetraphosphate nucleotidebisphosphohydrolase (EC 3.6.1.41), encoded by fig|287.6645.peg.663.
- ATP + H+ + dGMP ⇌ ADP + dGDP in the cytosol_0. ATP:(d)GMP phosphotransferase (EC 2.7.4.12, 2.7.4.8), encoded by fig|287.6645.peg.6283 or fig|287.6645.peg.6283.
- ATP + L-Aspartate + 5'-Phosphoribosyl-4-carboxy-5-aminoimidazole → ADP + Phosphate + H+ + SAICAR in the cytosol_0. 1 5 Phosphoribosyl 5 amino 4 carboxyimidazole L aspartate ligase ADP forming (EC 6.3.2.6), encoded by fig|287.6645.peg.4661 or fig|287.6645.peg.4720.
- ATP + IDP ⇌ ADP + ITP in the cytosol_0. ATP IDP phosphotransferase (EC 2.7.4.6), encoded by fig|287.6645.peg.1245.
- H2O + ADPribose → AMP + 2 H+ + ribose-5-phosphate in the cytosol_0. ADPribose ribophosphohydrolase (EC 3.6.1.-, 3.6.1.13, 3.6.1.21), encoded by fig|287.6645.peg.5785 or fig|287.6645.peg.2530.
- ADP + trdrd → H2O + dADP + trdox in the cytosol_0. 2 Deoxyadenosine 5 diphosphate oxidized thioredoxin 2 oxidoreductase (EC 1.17.4.1), encoded by fig|287.6645.peg.4498 or fig|287.6645.peg.4497.
- ATP + H+ + dAMP ⇌ ADP + dADP in the cytosol_0. ATP dAMP phosphotransferase (EC 2.7.4.11, 2.7.4.3), encoded by fig|287.6645.peg.1395.
- ATP + dADP ⇌ ADP + dATP in the cytosol_0. ATP dADP phosphotransferase (EC 2.7.4.6), encoded by fig|287.6645.peg.1245.
- ATP + Sulfate ⇌ PPi + APS in the cytosol_0. ATP:sulfate adenylyltransferase (EC 2.7.7.4), encoded by fig|287.6645.peg.5215 or fig|287.6645.peg.5214.
- ATP + APS ⇌ ADP + 3-phosphoadenylylsulfate + H+ in the cytosol_0. ATP:adenylylsulfate 3'-phosphotransferase (EC 2.7.1.25), encoded by fig|287.6645.peg.5214.
- ATP + GTP ⇌ AMP + 2 H+ + Guanosine 5'-triphosphate,3'-diphosphate in the cytosol_0. ATP GTP 3 diphosphotransferase (EC 2.7.6.5), encoded by fig|287.6645.peg.4732 or fig|287.6645.peg.6285.
- ATP → PPi + H+ + cAMP in the cytosol_0. ATP diphosphate lyase cyclizing 3 5 cyclic AMP forming (EC 4.6.1.1), encoded by (fig|287.6645.peg.1344 or fig|287.6645.peg.6189) or (fig|287.6645.peg.6189 or fig|287.6645.peg.1344).
- H2O + cAMP ⇌ AMP + H+ in the cytosol_0. Adenosine 3',5'-phosphate 5'-nucleotidohydrolase (EC 3.1.4.17, 3.1.4.53), encoded by fig|287.6645.peg.5783.
- ATP + Adenosine ⇌ ADP + AMP + H+ in the cytosol_0. ATP:adenosine 5'-phosphotransferase (EC 2.7.1.20, 2.7.1.74), encoded by fig|287.6645.peg.5306.
- GDP + trdrd → H2O + dGDP + trdox in the cytosol_0. 2 Deoxyguanosine 5 diphosphate oxidized thioredoxin 2 oxidoreductase (EC 1.17.4.1), encoded by fig|287.6645.peg.4498 or fig|287.6645.peg.4497.
- ATP + CO2 + NH3 ⇌ ADP + 2 H+ + Carbamoylphosphate in the cytosol_0. ATP:carbamate phosphotransferase (EC 2.7.2.2), encoded by fig|287.6645.peg.6083.
- H2O + 5-Hydroxyisourate → H+ + 5-Hydroxy-2-oxo-4-ureido-2,5-dihydro-1H-imidazole-5-carboxylate in the cytosol_0. 5-Hydroxyisourate amidohydrolase (EC 3.5.2.17), encoded by fig|287.6645.peg.464 or fig|287.6645.peg.1561 or fig|287.6645.peg.6497.
- 5-Hydroxy-2-oxo-4-ureido-2,5-dihydro-1H-imidazole-5-carboxylate → CO2 + (R)-Allantoin in the cytosol_0. rxn04457, encoded by unknown gene.
- H2O + H+ + Deoxyadenosine → NH3 + Deoxyinosine in the cytosol_0. Deoxyadenosine aminohydrolase (EC 3.5.4.4), encoded by fig|287.6645.peg.163.
- H2O + H+ + Adenosine → NH3 + Inosine in the cytosol_0. Adenosine aminohydrolase (EC 3.5.4.4), encoded by fig|287.6645.peg.163.
- ATP + trdrd → H2O + dATP + trdox in the cytosol_0. 2 Deoxyadenosine 5 triphosphate oxydized thioredoxin 2 oxidoreductase (EC 1.17.4.2), encoded by fig|287.6645.peg.3694.
- H2O + 2 H+ + 5-Ureido-4-imidazole carboxylate ⇌ CO2 + NH3 + 5-Amino-4-imidazole carboxylate in the cytosol_0. rxn03323 (EC 3.5.3.-), encoded by fig|287.6645.peg.337.